# Glyoxylate and dicarboxylate metabolism - Lacticaseibacillus paracasei subsp. paracasei 8700:2
KEGG pathway lpi00630
Organism: Lacticaseibacillus paracasei subsp. paracasei 8700:2 (Prokaryotes > Bacteria > Bacilli > Lacticaseibacillus)
Derived from the reference map by orthology, which does not show that the pathway is active here.
Class: Metabolism > Carbohydrate metabolism

## Reactions
- Acetyl-CoA => Acetoacetyl-CoA. 2 Acetyl-CoA <=> CoA + Acetoacetyl-CoA (R00238, EC 2.3.1.9). Catalysed by acetyl-CoA C-acetyltransferase: LBPG_01061.
- 2-Phosphoglycolate => Glycolate. 2-Phosphoglycolate + H2O <=> Glycolate + Orthophosphate (R01334, EC 3.1.3.18). Catalysed by phosphoglycolate phosphatase: LBPG_02821.
- Glycolate + Oxygen <=> Glyoxylate + Hydrogen peroxide (R00475, EC 1.1.3.15). Catalysed by glycolate dehydrogenase FAD-linked subunit: LBPG_02234.
- Glycine => L-Serine. 5,10-Methylenetetrahydrofolate + Glycine + H2O <=> Tetrahydrofolate + L-Serine (R00945, EC 2.1.2.1). Catalysed by glycine hydroxymethyltransferase: LBPG_00660.
- Glycine => Ammonia. Glycine + Tetrahydrofolate + NAD+ <=> 5,10-Methylenetetrahydrofolate + Ammonia + CO2 + NADH + H+ (R01221, EC 1.4.1.27). Catalysed by dihydrolipoyl dehydrogenase: LBPG_00518, LBPG_00383.
- Oxalate => Oxalyl-CoA. ATP + Oxalate + CoA <=> AMP + Diphosphate + Oxalyl-CoA (R01558, EC 6.2.1.8). Catalysed by oxalate---CoA ligase: LBPG_02364.
- Glycolaldehyde <=> Glycolate. Glycolaldehyde + NAD+ + H2O <=> Glycolate + NADH + H+ (R01333, EC 1.2.1.21). Catalysed by lactaldehyde dehydrogenase / glycolaldehyde dehydrogenase: LBPG_02336.
- Glycolate => Glyoxylate. Glycolate + Acceptor <=> Glyoxylate + Reduced acceptor (R00476, EC 1.1.99.14). Catalysed by glycolate dehydrogenase FAD-linked subunit: LBPG_02234.
- L-Glutamate => L-Glutamine. ATP + L-Glutamate + Ammonia <=> ADP + Orthophosphate + L-Glutamine (R00253, EC 6.3.1.2). Catalysed by glutamine synthetase: LBPG_00927, LBPG_02624.
- 4-Hydroxy-2-oxoglutarate <=> Pyruvate + Glyoxylate (R00470, EC 4.1.3.42). Catalysed by 2-dehydro-3-deoxyphosphogluconate aldolase / (4S)-4-hydroxy-2-oxoglutarate aldolase: LBPG_01230, LBPG_01594, LBPG_01263, LBPG_01306.
